Microbial metabolism in diverse environments - Bengtsoniella intestinalis
KEGG pathway bie01120
Organism: Bengtsoniella intestinalis (Prokaryotes > Bacteria > Clostridia > Bengtsoniella)
The steps and any description are KEGG's general ones. This genome's genes are matched to them by orthology.
Only part of this genome's gene assignments is listed here.
Class: Pathway map

## Pentose phosphate pathway (Pentose phosphate cycle) (module M00004, partly present)
1) beta-D-Glucose 6-phosphate <=> D-Glucono-1,5-lactone 6-phosphate. Reaction R02736 or R10907.
2) D-Glucono-1,5-lactone 6-phosphate <=> 6-Phospho-D-gluconate. Reaction R02035.
3) 6-Phospho-D-gluconate <=> D-Ribulose 5-phosphate. 6-Phospho-D-gluconate + NADP+ <=> D-Ribulose 5-phosphate + CO2 + NADPH + H+ (R01528, EC 1.1.1.44). Catalysed by 6-phosphogluconate dehydrogenase: gnd (RFF05_12220). Alternatively: 6-Phospho-D-gluconate + NAD+ <=> D-Ribulose 5-phosphate + CO2 + NADH + H+ (R10221, EC 1.1.1.343). Catalysed by 6-phosphogluconate dehydrogenase: gnd.
4) D-Ribulose 5-phosphate <=> D-Xylulose 5-phosphate (R01529, EC 5.1.3.1). Catalysed by ribulose-phosphate 3-epimerase: rpe (RFF05_10515).
5) From the product of step 3: D-Ribulose 5-phosphate <=> D-Ribose 5-phosphate. D-Ribose 5-phosphate <=> D-Ribulose 5-phosphate (R01056, EC 5.3.1.6). Catalysed by ribose 5-phosphate isomerase B: rpiB (RFF05_10245).
6) D-Ribose 5-phosphate + D-Xylulose 5-phosphate <=> Sedoheptulose 7-phosphate + D-Glyceraldehyde 3-phosphate. Sedoheptulose 7-phosphate + D-Glyceraldehyde 3-phosphate <=> D-Ribose 5-phosphate + D-Xylulose 5-phosphate (R01641, EC 2.2.1.1). Catalysed by transketolase: RFF05_07545.
7) Sedoheptulose 7-phosphate + D-Glyceraldehyde 3-phosphate <=> D-Erythrose 4-phosphate + D-Fructose 6-phosphate. Reaction R08575.
8) D-Erythrose 4-phosphate + D-Xylulose 5-phosphate <=> D-Fructose 6-phosphate + D-Glyceraldehyde 3-phosphate. D-Fructose 6-phosphate + D-Glyceraldehyde 3-phosphate <=> D-Erythrose 4-phosphate + D-Xylulose 5-phosphate (R01067, EC 2.2.1.1). Catalysed by transketolase: RFF05_07545.
9) D-Fructose 6-phosphate <=> alpha-D-Glucose 6-phosphate. alpha-D-Glucose 6-phosphate <=> D-Fructose 6-phosphate (R13199, EC 5.3.1.9). Catalysed by glucose-6-phosphate isomerase: RFF05_13675.
10) alpha-D-Glucose 6-phosphate <=> beta-D-Glucose 6-phosphate (R02739, EC 5.3.1.9). Catalysed by glucose-6-phosphate isomerase: RFF05_13675.

## Galacturonate degradation, bacteria, galacturonate => pyruvate + glyceraldehyde-3P (module M00631, partly present)
1) D-Galacturonate <=> D-Tagaturonate (R01983, EC 5.3.1.12). Catalysed by glucuronate isomerase: uxaC (RFF05_02230).
2) D-Tagaturonate <=> D-Altronate. Reaction R02555.
3) D-Altronate <=> 2-Dehydro-3-deoxy-D-gluconate. Reaction R01540.
4) 2-Dehydro-3-deoxy-D-gluconate <=> 2-Dehydro-3-deoxy-6-phospho-D-gluconate. ATP + 2-Dehydro-3-deoxy-D-gluconate <=> ADP + 2-Dehydro-3-deoxy-6-phospho-D-gluconate (R01541, EC 2.7.1.45). Catalysed by 2-dehydro-3-deoxygluconokinase: RFF05_04955.
5) 2-Dehydro-3-deoxy-6-phospho-D-gluconate <=> Pyruvate + D-Glyceraldehyde 3-phosphate. 2-Dehydro-3-deoxy-6-phospho-D-gluconate <=> D-Glyceraldehyde 3-phosphate + Pyruvate (R05605, EC 4.1.2.14). Catalysed by 2-dehydro-3-deoxyphosphogluconate aldolase / (4S)-4-hydroxy-2-oxoglutarate aldolase: eda (RFF05_04950).

## Further reactions
Acetyl-CoA <=> Malonyl-CoA. ATP + Acetyl-CoA + HCO3- <=> ADP + Orthophosphate + Malonyl-CoA (R00742, EC 6.4.1.2). Catalysed by acetyl-CoA carboxylase carboxyl transferase subunit beta: accD (RFF05_02115).
Fumarate <=> (S)-Malate. (S)-Malate <=> Fumarate + H2O (R01082, EC 4.2.1.2). Catalysed by fumarate hydratase, class II: fumC (RFF05_07585).
Acetyl-CoA <=> Pyruvate. 2 Reduced ferredoxin + Acetyl-CoA + CO2 + 2 H+ <=> 2 Oxidized ferredoxin + Pyruvate + CoA (R01196, EC 1.2.7.11). Catalysed by 2-oxoglutarate/2-oxoacid ferredoxin oxidoreductase subunit beta: RFF05_13580.
Pyruvate <=> Phosphoenolpyruvate. ATP + Pyruvate + Orthophosphate <=> AMP + Phosphoenolpyruvate + Diphosphate (R00206, EC 2.7.9.1). Catalysed by pyruvate, orthophosphate dikinase: ppdK (RFF05_11365).
Succinyl-CoA <=> 2-Oxoglutarate. 2 Reduced ferredoxin + Succinyl-CoA + CO2 + 2 H+ <=> 2 Oxidized ferredoxin + 2-Oxoglutarate + CoA (R01197, EC 1.2.7.11, 1.2.7.3). Catalysed by 2-oxoglutarate/2-oxoacid ferredoxin oxidoreductase subunit beta: RFF05_13580.
2-Oxoglutarate <=> Isocitrate. Isocitrate + NADP+ <=> 2-Oxoglutarate + CO2 + NADPH + H+ (R00267, EC 1.1.1.42). Catalysed by isocitrate dehydrogenase: RFF05_02215.
Isocitrate <=> Oxalosuccinate. Isocitrate + NADP+ <=> Oxalosuccinate + NADPH + H+ (R01899, EC 1.1.1.42). Catalysed by isocitrate dehydrogenase: RFF05_02215.
Oxalosuccinate <=> 2-Oxoglutarate. Oxalosuccinate <=> 2-Oxoglutarate + CO2 (R00268, EC 1.1.1.42). Catalysed by isocitrate dehydrogenase: RFF05_02215.
2-Oxoglutarate <=> L-Glutamate. L-Glutamate + NADP+ + H2O <=> 2-Oxoglutarate + Ammonia + NADPH + H+ (R00248, EC 1.4.1.4). Catalysed by glutamate dehydrogenase (NADP+): gdhA (RFF05_05705), gdhA (RFF05_06385), gdhA (RFF05_06390).
3-Phospho-D-glycerate <=> 3-Phospho-D-glyceroyl phosphate. ATP + 3-Phospho-D-glycerate <=> ADP + 3-Phospho-D-glyceroyl phosphate (R01512, EC 2.7.2.3). Catalysed by phosphoglycerate kinase: RFF05_10690.
5-Aminopentanoate <=> 5-Oxopentanoate. 5-Aminopentanoate + 2-Oxoglutarate <=> 5-Oxopentanoate + L-Glutamate (R02274, EC 2.6.1.48). Catalysed by 4-aminobutyrate aminotransferase / (S)-3-amino-2-methylpropionate transaminase / 5-aminovalerate transaminase: RFF05_13565.
Glycine <=> L-Serine. 5,10-Methylenetetrahydrofolate + Glycine + H2O <=> Tetrahydrofolate + L-Serine (R00945, EC 2.1.2.1). Catalysed by glycine hydroxymethyltransferase: glyA (RFF05_03270).
2-Phospho-D-glycerate <=> Phosphoenolpyruvate. 2-Phospho-D-glycerate <=> Phosphoenolpyruvate + H2O (R00658, EC 4.2.1.11). Catalysed by enolase 1/2/3: eno (RFF05_16890).
Acetyl phosphate <=> Acetyl-CoA. Acetyl-CoA + Orthophosphate <=> CoA + Acetyl phosphate (R00230, EC 2.3.1.8). Catalysed by phosphate acetyltransferase: pta (RFF05_10405).
10-Formyltetrahydrofolate <=> 5,10-Methenyltetrahydrofolate. 5,10-Methenyltetrahydrofolate + H2O <=> 10-Formyltetrahydrofolate + H+ (R01655, EC 3.5.4.9). Catalysed by methylenetetrahydrofolate dehydrogenase (NADP+) / methenyltetrahydrofolate cyclohydrolase: folD (RFF05_17165).
5,10-Methenyltetrahydrofolate <=> 5,10-Methylenetetrahydrofolate. 5,10-Methylenetetrahydrofolate + NADP+ <=> 5,10-Methenyltetrahydrofolate + NADPH (R01220, EC 1.5.1.5). Catalysed by methylenetetrahydrofolate dehydrogenase (NADP+) / methenyltetrahydrofolate cyclohydrolase: folD.
5,10-Methylenetetrahydrofolate <=> 5-Methyltetrahydrofolate. 5-Methyltetrahydrofolate + NAD+ <=> 5,10-Methylenetetrahydrofolate + NADH + H+ (R07168, EC 1.5.1.54). Catalysed by methylenetetrahydrofolate reductase (NADH): metF (RFF05_17170).
4-Phospho-L-aspartate <=> L-Aspartate 4-semialdehyde. L-Aspartate 4-semialdehyde + Orthophosphate + NADP+ <=> 4-Phospho-L-aspartate + NADPH + H+ (R02291, EC 1.2.1.11). Catalysed by aspartate-semialdehyde dehydrogenase: asd (RFF05_01605).
L-Ribulose 5-phosphate <=> D-Xylulose 5-phosphate (R05850, EC 5.1.3.4). Catalysed by L-ribulose-5-phosphate 4-epimerase: araD (RFF05_15760).
D-Fructose 6-phosphate <=> D-Fructose 1,6-bisphosphate. ATP + D-Fructose 6-phosphate <=> ADP + D-Fructose 1,6-bisphosphate (R00756, EC 2.7.1.11). Catalysed by ATP-dependent phosphofructokinase / diphosphate-dependent phosphofructokinase: RFF05_01645.
Sulfate <=> Adenylyl sulfate. ATP + Sulfate <=> Diphosphate + Adenylyl sulfate (R00529, EC 2.7.7.4). Catalysed by sulfate adenylyltransferase subunit 2: RFF05_06715.
3'-Phosphoadenylyl sulfate <=> Sulfite. Thioredoxin + 3'-Phosphoadenylyl sulfate <=> Thioredoxin disulfide + Sulfite + Adenosine 3',5'-bisphosphate (R02021, EC 1.8.4.8). Catalysed by phosphoadenosine phosphosulfate reductase: RFF05_12720.
Methanol <=> 2-(Methylthio)ethanesulfonate. Methanol + Coenzyme M <=> 2-(Methylthio)ethanesulfonate + H2O (R09098, EC 2.1.1.246). Catalysed by [methyl-Co(III) methanol/glycine betaine-specific corrinoid protein]:coenzyme M methyltransferase: RFF05_13435.
Pyruvate <=> Phosphoenolpyruvate. ATP + Pyruvate <=> ADP + Phosphoenolpyruvate (R00200, EC 2.7.1.40). Catalysed by pyruvate kinase: pyk (RFF05_15100).
Pyruvate <=> Acetyl-CoA. Acetyl-CoA + Formate <=> CoA + Pyruvate (R00212, EC 2.3.1.54). Catalysed by formate C-acetyltransferase: pflB (RFF05_09230).
L-Glutamate <=> L-Glutamine. 2 L-Glutamate + 2 Oxidized ferredoxin <=> L-Glutamine + 2-Oxoglutarate + 2 Reduced ferredoxin + 2 H+ (R00021, EC 1.4.7.1). Catalysed by glutamate synthase (ferredoxin): gltB (RFF05_15855).
4-Aminobutanoate <=> Succinate semialdehyde. 4-Aminobutanoate + 2-Oxoglutarate <=> Succinate semialdehyde + L-Glutamate (R01648, EC 2.6.1.19). Catalysed by 4-aminobutyrate aminotransferase / (S)-3-amino-2-methylpropionate transaminase / 5-aminovalerate transaminase: RFF05_13565.
L-Glutamate <=> L-Glutamyl-tRNA(Glu). tRNA(Glu) + L-Glutamate + ATP <=> L-Glutamyl-tRNA(Glu) + Diphosphate + AMP (R05578, EC 6.1.1.17). Catalysed by glutamyl-tRNA synthetase: gltX (RFF05_11865).
(S)-4-Amino-5-oxopentanoate <=> 5-Aminolevulinate. 5-Aminolevulinate <=> (S)-4-Amino-5-oxopentanoate (R02272, EC 5.4.3.8). Catalysed by glutamate-1-semialdehyde 2,1-aminomutase: hemL (RFF05_08690).
5-Aminolevulinate <=> Porphobilinogen. 2 5-Aminolevulinate <=> Porphobilinogen + 2 H2O (R00036, EC 4.2.1.24). Catalysed by porphobilinogen synthase: hemB (RFF05_08685).
Porphobilinogen <=> Hydroxymethylbilane. 4 Porphobilinogen + H2O <=> Hydroxymethylbilane + 4 Ammonia (R00084, EC 2.5.1.61). Catalysed by hydroxymethylbilane synthase: hemC (RFF05_08675).
Hydroxymethylbilane <=> Uroporphyrinogen III. Hydroxymethylbilane <=> Uroporphyrinogen III + H2O (R03165, EC 4.2.1.75). Catalysed by uroporphyrinogen III methyltransferase / synthase: cobA (RFF05_08680).
Uroporphyrinogen III <=> Precorrin 2. 2 S-Adenosyl-L-methionine + Uroporphyrinogen III <=> 2 S-Adenosyl-L-homocysteine + Precorrin 2 (R03194, EC 2.1.1.107). Catalysed by uroporphyrinogen III methyltransferase / synthase: cobA.
3-Phospho-D-glycerate <=> 3-Phosphonooxypyruvate. 3-Phospho-D-glycerate + NAD+ <=> 3-Phosphonooxypyruvate + NADH + H+ (R01513, EC 1.1.1.95). Catalysed by D-3-phosphoglycerate dehydrogenase / 2-oxoglutarate reductase: RFF05_15475.
D-Fructose 6-phosphate <=> D-Fructose 1,6-bisphosphate. Diphosphate + D-Fructose 6-phosphate <=> Orthophosphate + D-Fructose 1,6-bisphosphate (R00764, EC 2.7.1.90). Catalysed by ATP-dependent phosphofructokinase / diphosphate-dependent phosphofructokinase: RFF05_01645.
L-Lysine <=> (2R,3R)-3-Methylornithine (R10010, EC 5.4.99.58). Catalysed by methylornithine synthase: pylB (RFF05_08765).
(2R,3R)-3-Methylornithinyl-N6-lysine <=> (2R,3R)-3-Methylglutamyl-5-semialdehyde-N6-lysine. (2R,3R)-3-Methylornithinyl-N6-lysine + NAD+ + H2O <=> (2R,3R)-3-Methylglutamyl-5-semialdehyde-N6-lysine + Ammonia + NADH + H+ (R10012, EC 1.4.1.-). Catalysed by 3-methylornithyl-N6-L-lysine dehydrogenase: pylD (RFF05_08755).
L-Serine <=> O-Acetyl-L-serine. L-Serine + Acetyl-CoA <=> O-Acetyl-L-serine + CoA (R00586, EC 2.3.1.30). Catalysed by serine O-acetyltransferase: cysE (RFF05_17620).
Hydrogen sulfide + O-Acetyl-L-serine <=> Acetate + L-Cysteine. O-Acetyl-L-serine + Hydrogen sulfide <=> L-Cysteine + Acetate (R00897, EC 2.5.1.47). Catalysed by cysteine synthase: cysK (RFF05_01105).
L-Serine <=> 5,10-Methylenetetrahydromethanopterin. L-Serine + 5,6,7,8-Tetrahydromethanopterin <=> 5,10-Methylenetetrahydromethanopterin + Glycine + H2O (R09099, EC 2.1.2.1). Catalysed by glycine hydroxymethyltransferase: glyA.
2-Phospho-D-glycerate <=> 3-Phospho-D-glycerate (R01518, EC 5.4.2.12). Catalysed by 2,3-bisphosphoglycerate-independent phosphoglycerate mutase: gpmI (RFF05_10700).
alpha-D-Glucose 6-phosphate <=> beta-D-Fructose 6-phosphate (R02740, EC 5.3.1.9). Catalysed by glucose-6-phosphate isomerase: RFF05_13675.
L-Aspartate 4-semialdehyde <=> (2S,4S)-4-Hydroxy-2,3,4,5-tetrahydrodipicolinate. L-Aspartate 4-semialdehyde + Pyruvate <=> (2S,4S)-4-Hydroxy-2,3,4,5-tetrahydrodipicolinate + H2O (R10147, EC 4.3.3.7). Catalysed by 4-hydroxy-tetrahydrodipicolinate synthase: dapA (RFF05_02480).
Xanthine <=> Urate. Xanthine + NAD+ + H2O <=> Urate + NADH + H+ (R02103, EC 1.17.1.4). Catalysed by xanthine dehydrogenase molybdenum-binding subunit: xdhA (RFF05_02565); xanthine dehydrogenase FAD-binding subunit: xdhB (RFF05_02560).
3'-Phosphoadenylyl sulfate <=> Adenylyl sulfate. 3'-Phosphoadenylyl sulfate + H2O <=> Adenylyl sulfate + Orthophosphate (R00508, EC 3.1.3.7). Catalysed by bifunctional oligoribonuclease and PAP phosphatase NrnA: RFF05_07810.
O-Phospho-L-serine <=> L-Serine. O-Phospho-L-serine + H2O <=> L-Serine + Orthophosphate (R00582, EC 3.1.3.3). Catalysed by phosphoserine / homoserine phosphotransferase: thrH (RFF05_17520).
alpha-D-Glucose <=> beta-D-Glucose (R01602, EC 5.1.3.3). Catalysed by aldose 1-epimerase: RFF05_17675.
D-Glucuronate <=> D-Fructuronate (R01482, EC 5.3.1.12). Catalysed by glucuronate isomerase: uxaC.
L-Homoserine <=> O-Phospho-L-homoserine. ATP + L-Homoserine <=> ADP + O-Phospho-L-homoserine (R01771, EC 2.7.1.39). Catalysed by phosphoserine / homoserine phosphotransferase: thrH.
L-Homoserine <=> O-Succinyl-L-homoserine. Succinyl-CoA + L-Homoserine <=> CoA + O-Succinyl-L-homoserine (R01777, EC 2.3.1.46). Catalysed by homoserine O-succinyltransferase/O-acetyltransferase: metA (RFF05_15420).
LL-2,6-Diaminoheptanedioate <=> meso-2,6-Diaminoheptanedioate (R02735, EC 5.1.1.7). Catalysed by diaminopimelate epimerase: dapF (RFF05_07670).
meso-2,6-Diaminoheptanedioate <=> L-Lysine. meso-2,6-Diaminoheptanedioate <=> L-Lysine + CO2 (R00451, EC 4.1.1.20). Catalysed by diaminopimelate decarboxylase: RFF05_00960.
D-Allose 6-phosphate <=> D-Allulose 6-phosphate (R09030, EC 5.3.1.6). Catalysed by ribose 5-phosphate isomerase B: rpiB.
O-Phospho-L-serine <=> 3-Phosphonooxypyruvate. O-Phospho-L-serine + 2-Oxoglutarate <=> 3-Phosphonooxypyruvate + L-Glutamate (R04173, EC 2.6.1.52). Catalysed by phosphoserine aminotransferase: serC (RFF05_17540).
2,3,4,5-Tetrahydrodipicolinate <=> (2S,4S)-4-Hydroxy-2,3,4,5-tetrahydrodipicolinate. 2,3,4,5-Tetrahydrodipicolinate + NAD+ + H2O <=> (2S,4S)-4-Hydroxy-2,3,4,5-tetrahydrodipicolinate + NADH + H+ (R04198, EC 1.17.1.8). Catalysed by 4-hydroxy-tetrahydrodipicolinate reductase: dapB (RFF05_02475).
2,3,4,5-Tetrahydrodipicolinate <=> (2S,4S)-4-Hydroxy-2,3,4,5-tetrahydrodipicolinate. 2,3,4,5-Tetrahydrodipicolinate + NADP+ + H2O <=> (2S,4S)-4-Hydroxy-2,3,4,5-tetrahydrodipicolinate + NADPH + H+ (R04199, EC 1.17.1.8). Catalysed by 4-hydroxy-tetrahydrodipicolinate reductase: dapB.
Chloroacetic acid <=> Glycolate. Chloroacetic acid + H2O <=> Glycolate + Hydrochloric acid (R05287, EC 3.8.1.2). Catalysed by 2-haloacid dehalogenase: RFF05_12770.

## Modules complete in this genome
Phosphate acetyltransferase-acetate kinase pathway, acetyl-CoA => acetate (M00579)
